biomass (sysbiolux/ISB705MetabolicNetworkModeling): Blood group synthesis
Organism: Homo sapiens
13 reactions and 10 genes.

- Galactosyl Glucosyl Ceramide + Uridine diphosphate-N-acetylglucosamine => Hydrogen Ion + Uridine 5'-diphosphate + Lactotriaosylceramide in the Golgi apparatus. "UDP-GlcNac:Betagal Beta-1, 3-N-Acetylglucosaminyltransferase 5", encoded by B3GNT5. MetaNetX MNXR96198.
- Uridine diphosphategalactose + Lactotriaosylceramide => Hydrogen Ion + Uridine 5'-diphosphate + D-Glucosylceramide in the Golgi apparatus. Beta Galactosyltransferase, no gene assigned. MetaNetX MNXR96167.
- D-Glucosylceramide + Cytidine monophosphate N-acetylneuraminic acid => Hydrogen Ion + Cytidine monophosphate + (Gal)3 (Glc)1 (GlcNac)1 (Cer)1 in the Golgi apparatus. "St3 Beta-Galactoside Alpha-2, 3-Sialyltransferase 3", encoded by ST3GAL3 or ST3GAL3 or ST3GAL3 or ST3GAL3 or ST3GAL3 or ST3GAL3 or ST3GAL3 or ST3GAL3 or ST3GAL3 or ST3GAL3 or ST3GAL3. MetaNetX MNXR104549.
- GDP-L-fucose + (Gal)3 (Glc)1 (GlcNac)1 (Cer)1 => Hydrogen Ion + "Iv3-A-Neu5Ac,Iii4-A-Fuc-Lc4Cer" + Guanosine diphosphate in the Golgi apparatus. "Fucosyltransferase 3 (Galactoside 3 (4)-L-Fucosyltransferase, Lewis Blood Group Included) 1", encoded by FUT3. MetaNetX MNXR99735.
- Uridine diphosphategalactose + Lactotriaosylceramide => Hydrogen Ion + Uridine 5'-diphosphate + Lactoneotetraosylceramide in the Golgi apparatus. "UDP-GlcNac:Betagal Beta-1, 3-N-Acetylglucosaminyltransferase 3, Golgi Apparatus", encoded by B3GNT3. MetaNetX MNXR96173.
- Uridine diphosphate-N-acetylglucosamine + Lactoneotetraosylceramide => Hydrogen Ion + Uridine 5'-diphosphate + "N-Acetyl-D-Glucosaminyl-1,3-Beta-D-Galactosyl-1,4-N-Acetyl-Beta-D-Glucosaminyl-1,3-Beta-D-Galactosyl-1,4-Beta-D-Glucosylceramide" in the Golgi apparatus. "UDP-GlcNac:Betagal Beta-1, 3-N-Acetylglucosaminyltransferase 1", encoded by B3GNT2. MetaNetX MNXR96169.
- Uridine diphosphategalactose + "N-Acetyl-D-Glucosaminyl-1,3-Beta-D-Galactosyl-1,4-N-Acetyl-Beta-D-Glucosaminyl-1,3-Beta-D-Galactosyl-1,4-Beta-D-Glucosylceramide" => Hydrogen Ion + Uridine 5'-diphosphate + Nlc6Cer in the Golgi apparatus. "UDP-GlcNac:Betagal Beta-1, 3-N-Acetylglucosaminyltransferase 3, Golgi Apparatus", encoded by B3GNT3. MetaNetX MNXR96177.
- Uridine diphosphate-N-acetylglucosamine + Nlc6Cer => Hydrogen Ion + Uridine 5'-diphosphate + (Gal)3 (Glc)1 (Glcnac)3 (Cer)1 in the Golgi apparatus. "N-Acetyllactosaminide Beta-1, 6-N-Acetylglucosaminyl-Transferase", encoded by GCNT2. MetaNetX MNXR100076.
- Uridine diphosphategalactose + (Gal)3 (Glc)1 (Glcnac)3 (Cer)1 => Hydrogen Ion + Uridine 5'-diphosphate + I-Antigen in the Golgi apparatus. "UDP-GlcNac:Betagal Beta-1, 3-N-Acetylglucosaminyltransferase 3, Golgi Apparatus", encoded by B3GNT3. MetaNetX MNXR96181.
- I-Antigen + 2 GDP-L-fucose => 2 Hydrogen Ion + (Gal)4 (Glc)1 (GlcNac)3 (LFuc)2 (Cer)1 + 2 Guanosine diphosphate in the Golgi apparatus. Galactoside 2-Alpha-L-Fucosyltransferase 1, encoded by FUT1. MetaNetX MNXR99731.
- 2 Uridine diphosphategalactose + (Gal)4 (Glc)1 (GlcNac)3 (LFuc)2 (Cer)1 => 2 Hydrogen Ion + 2 Uridine 5'-diphosphate + (Gal)6 (Glc)1 (GlcNac)3 (LFuc)2 (Cer)1 in the Golgi apparatus. "Abo Blood Group (Transferase A, Alpha 1-3-N-Acetylgalactosaminyltransferase", encoded by ABO. MetaNetX MNXR95184.
- Lactoneotetraosylceramide + Cytidine monophosphate N-acetylneuraminic acid => Hydrogen Ion + Cytidine monophosphate + "Alpha-N-Acetylneuraminyl-2,3-Beta-D-Galactosyl-1,4-N-Acetyl-Beta-D-Glucosaminyl-1,3-Beta-D-Galactosyl-1,4-D-Glucosylceramide" in the Golgi apparatus. "Type 2 Lactosamine Alpha-2, 3-Sialyltransferase" (EC 2.4.99.10), encoded by ST3GAL6. MetaNetX MNXR104551.
- Cytidine monophosphate N-acetylneuraminic acid + "Alpha-N-Acetylneuraminyl-2,3-Beta-D-Galactosyl-1,4-N-Acetyl-Beta-D-Glucosaminyl-1,3-Beta-D-Galactosyl-1,4-D-Glucosylceramide" => Hydrogen Ion + "3',8'-LD1" + Cytidine monophosphate in the Golgi apparatus. "Alpha-2, 8-Sialyltransferase 8E", encoded by ST8SIA5. MetaNetX MNXR104590.

Genes: ABO, B3GNT2, B3GNT3, B3GNT5, FUT1, FUT3, GCNT2, ST3GAL3, ST3GAL6, ST8SIA5